Bacteroides sp. 9_1_42FAA (cgj-tang/MAMBO_MCMC_run): Glycine and Serine Metabolism
Organism: Bacteroides sp.
5 reactions and 8 genes.
The model file names no subsystems; reactions are grouped by the subsystem or pathway that their identifiers have in BiGG, VMH, KEGG or MetaCyc, so a group may be only a fragment of its pathway.

1. phosphoserine transaminase, EC 2.6.1.52
   3-phosphonatooxypyruvate(3-) + L-glutamate(1-) → 2-Oxoglutarate + O-Phospho-L-serine  (cytosol)
   Genes: 457395.6.peg.2739

2. phosphoserine phosphatase (L-serine), EC 3.1.3.3
   H2O + O-Phospho-L-serine → phosphate + L-serine  (cytosol)
   Genes: (457395.6.peg.2600 and 457395.6.peg.2601) or 457395.6.peg.2817

3. glycine hydroxymethyltransferase, reversible, EC 2.1.2.1
   L-serine + 5,6,7,8-Tetrahydrofolate ⇌ Glycine + H2O + 5,10-Methylenetetrahydrofolate  (cytosol)
   Genes: 457395.6.peg.2632

4. glycine C-acetyltransferase, EC 2.3.1.29
   Acetyl-CoA + Glycine ⇌ L-2-amino-3-oxobutanoic acid + CoA  (cytosol)
   Genes: 457395.6.peg.4710 or 457395.6.peg.911

5. L-threonine dehydrogenase, EC 1.1.1.103
   NAD+ + L-threonine → L-2-amino-3-oxobutanoic acid + H+ + NADH  (cytosol)
   Genes: 457395.6.peg.910